A KEGG organism pathway
Organism: Klebsiella aerogenes EA1509E (Prokaryotes > Bacteria > Enterobacteria > Klebsiella)
Projected from a reference pathway through KEGG orthologs, so not all of it need apply to this organism.

[Reactions]
- 3-Oxo-OPC8-CoA => OPC6-CoA. OPC6-CoA + Acetyl-CoA <=> CoA + 3-Oxo-OPC8-CoA (R07891, EC 2.3.1.16). Catalysed by acetyl-CoA acyltransferase: CCG28885, CCG32391.
- 3-Oxo-OPC6-CoA => OPC4-CoA. OPC4-CoA + Acetyl-CoA <=> CoA + 3-Oxo-OPC6-CoA (R07895, EC 2.3.1.16). Catalysed by acetyl-CoA acyltransferase: CCG28885, CCG32391.
- 3-Oxo-OPC4-CoA => (+)-7-Isojasmonic acid CoA. (+)-7-Isojasmonic acid CoA + Acetyl-CoA <=> CoA + 3-Oxo-OPC4-CoA (R07899, EC 2.3.1.16). Catalysed by acetyl-CoA acyltransferase: CCG28885, CCG32391.
- Phosphatidylcholine => (9Z,12Z,15Z)-Octadecatrienoic acid. Phosphatidylcholine + H2O <=> 1-Acyl-sn-glycero-3-phosphocholine + (9Z,12Z,15Z)-Octadecatrienoic acid (R07859, EC 3.1.1.4). Catalysed by phospholipase A1/A2: Phospholipase (CCG32414).
- Phosphatidylcholine => (9Z,12Z,15Z)-Octadecatrienoic acid. Phosphatidylcholine + H2O <=> 2-Acyl-sn-glycero-3-phosphocholine + (9Z,12Z,15Z)-Octadecatrienoic acid (R07860, EC 3.1.1.32). Catalysed by phospholipase A1/A2: Phospholipase.

This pathway is alpha-Linolenic acid metabolism - Klebsiella aerogenes EA1509E.
KEGG pathway ear00592
Class: Metabolism > Lipid metabolism
